One subsystem of pcm.v1 (emilpaulitz/PCM), a genome-scale metabolic model of Arabidopsis thaliana: 9 reactions and 1 gene.

1. linoleoyl-CoA,ferrocytochrome b5:oxygen oxidoreductase (6,7 cis-dehydrogenating)
   O2, oxygen + 2 H+, proton + Linoleoyl-CoA + 2 Ferrocytochrome b5 => 2 H2O, water + gamma-Linolenoyl-CoA + 2 Ferricytochrome b5  (chloroplast)
   Note: Evidence and GPR from Uniprot or BRENDA

2. alpha-linolenoyl-CoA,ferrocytochrome b5:oxygen oxidoreductase (6,7 cis-dehydrogenating)
   O2, oxygen + 2 H+, proton + 2 Ferrocytochrome b5 + (9Z,12Z,15Z)-Octadecatrienoyl-CoA => 2 H2O, water + 2 Ferricytochrome b5 + (6Z,9Z,12Z,15Z)-Octadecatetraenoyl-CoA  (chloroplast)
   Note: Evidence and GPR from Uniprot or BRENDA

3. (9Z,12Z,15Z,18Z,21Z)-tetracosapentaenoyl-CoA,ferrocytochrome-b5:oxygen oxidoreductase (6,7 cis-dehydrogenating)
   O2, oxygen + 2 H+, proton + 2 Ferrocytochrome b5 + (9Z,12Z,15Z,18Z,21Z)-Tetracosapentaenoyl-CoA => 2 H2O, water + 2 Ferricytochrome b5 + (6Z,9Z,12Z,15Z,18Z,21Z)-Tetracosahexaenoyl-CoA  (chloroplast)
   Note: Evidence and GPR from Uniprot or BRENDA

4. (9Z,12Z,15Z,18Z)-tetracosatetraenoyl-CoA,ferrocytochrome-b5:oxygen oxidoreductase (6,7 cis-dehydrogenating)
   O2, oxygen + 2 H+, proton + 2 Ferrocytochrome b5 + (9Z,12Z,15Z,18Z)-Tetracosatetraenoyl-CoA => 2 H2O, water + 2 Ferricytochrome b5 + (6Z,9Z,12Z,15Z,18Z)-Tetracosapentaenoyl-CoA  (chloroplast)
   Note: Evidence and GPR from Uniprot or BRENDA

5. oleoyl-CoA,ferrocytochrome-b5:oxygen oxidoreductase (6,7 cis-dehydrogenating)
   O2, oxygen + 2 H+, proton + 2 Ferrocytochrome b5 + Oleoyl-CoA => 2 H2O, water + 2 Ferricytochrome b5 + (6Z,9Z)-Octadecadienoyl-CoA  (chloroplast)
   Note: Evidence and GPR from Uniprot or BRENDA

6. icosenoyl-CoA,ferrocytochrome-b5:oxygen oxidoreductase (8,9 cis-dehydrogenating)
   O2, oxygen + 2 H+, proton + 2 Ferrocytochrome b5 + Icosenoyl-CoA => 2 H2O, water + 2 Ferricytochrome b5 + (8Z,11Z)-Icosadienoyl-CoA  (chloroplast)
   Note: Evidence and GPR from Uniprot or BRENDA

7. (11Z,14Z,17Z)-icosatrienoyl-CoA,ferrocytochrome-b5:oxygen oxidoreductase (8,9 cis-dehydrogenating)
   O2, oxygen + 2 H+, proton + 2 Ferrocytochrome b5 + (11Z,14Z,17Z)-Icosatrienoyl-CoA => 2 H2O, water + 2 Ferricytochrome b5 + (8Z,11Z,14Z,17Z)-Icosatetraenoyl-CoA  (chloroplast)
   Note: Evidence and GPR from Uniprot or BRENDA

8. (11Z,14Z)-icosadienoyl-CoA,ferrocytochrome b5:oxygen oxidoreductase (8,9 cis-dehydrogenating)
   O2, oxygen + 2 H+, proton + 2 Ferrocytochrome b5 + (11Z,14Z)-Icosadienoyl-CoA => 2 H2O, water + 2 Ferricytochrome b5 + 8,11,14-Eicosatrienoyl-CoA  (chloroplast)
   Note: Evidence and GPR from Uniprot or BRENDA

9. 3-hydroxyoctadecanoyl-CoA:NADP+ oxidoreductase
   Nicotinamide adenine dinucleotide phosphate - reduced + H+, proton + 3-Oxostearoyl-CoA => Nicotinamide adenine dinucleotide phosphate + 3-Hydroxyoctadecanoyl-CoA  (chloroplast)
   Genes: GRMZM2G099696_T01.CDS
   Note: Evidence and GPR from Uniprot or BRENDA

Subsystem: Biosynthesis of unsaturated fatty acids,Fatty acid metabolism